B_fragilis_NCTC9343 (cumbof/muODE): L-phenylalanine biosynthesis I
Organism: an organism or community that the file does not name
12 reactions and 4 genes.

- Chorismate => Prephenate in the cytosol. Chorismate pyruvatemutase (EC 5.4.99.5), encoded by NC_003228_3_3655.
- Oxaloacetate + Pretyrosine <=> L-Aspartate + Prephenate in the cytosol. L-arogenate:2-oxoglutarate aminotransferase (EC 2.6.1.1, 2.6.1.57, 2.6.1.27), encoded by NC_003228_3_1364 or NC_003228_3_3791 or NC_003228_3_518.
- 2-Oxoglutarate + L-Aspartate <=> Oxaloacetate + L-Glutamate in the cytosol. L-Aspartate:2-oxoglutarate aminotransferase (EC 2.6.1.1, 2.6.1.57, 2.6.1.27), encoded by NC_003228_3_1364 or NC_003228_3_3791 or NC_003228_3_518.
- 2-Oxoglutarate + L-Tryptophan <=> L-Glutamate + Indolepyruvate in the cytosol. L-Tryptophan:2-oxoglutarate aminotransferase (EC 2.6.1.1, 2.6.1.57, 2.6.1.27), encoded by NC_003228_3_1364 or NC_003228_3_3791 or NC_003228_3_518.
- 2-Oxoglutarate + L-Phenylalanine <=> L-Glutamate + Phenylpyruvate in the cytosol. L-Phenylalanine:2-oxoglutarate aminotransferase (EC 2.6.1.1, 2.6.1.57, 2.6.1.27), encoded by NC_003228_3_1364 or NC_003228_3_3791 or NC_003228_3_518.
- 2-Oxoglutarate + L-Tyrosine <=> L-Glutamate + p-hydroxyphenylpyruvate in the cytosol. L-Tyrosine:2-oxoglutarate aminotransferase (EC 2.6.1.1, 2.6.1.57, 2.6.1.27), encoded by NC_003228_3_1364 or NC_003228_3_3791 or NC_003228_3_518.
- 2-Oxoglutarate + L-Cysteine <=> L-Glutamate + Mercaptopyruvate in the cytosol. L-Cysteine:2-oxoglutarate aminotransferase (EC 2.6.1.1, 2.6.1.57, 2.6.1.27), encoded by NC_003228_3_1364 or NC_003228_3_3791 or NC_003228_3_518.
- 2-Oxoglutarate + L-Cysteate <=> L-Glutamate + 3-Sulfopyruvate in the cytosol. L-Cysteate:2-oxoglutarate aminotransferase (EC 2.6.1.1, 2.6.1.57, 2.6.1.27), encoded by NC_003228_3_1364 or NC_003228_3_3791 or NC_003228_3_518.
- 2-Oxoglutarate + 3-Sulfinoalanine <=> L-Glutamate + 3-Sulfinopyruvate in the cytosol. 3-Sulfino-L-alanine:2-oxoglutarate aminotransferase (EC 2.6.1.1, 2.6.1.57, 2.6.1.27), encoded by NC_003228_3_1364 or NC_003228_3_3791 or NC_003228_3_518.
- 2-Oxoglutarate + 5-Hydroxy-L-tryptophan <=> L-Glutamate + 5-Hydroxyindolepyruvate in the cytosol. 5-Hydroxy-L-tryptophan:2-oxoglutarate aminotransferase (EC 2.6.1.1, 2.6.1.57, 2.6.1.27), encoded by NC_003228_3_1364 or NC_003228_3_3791 or NC_003228_3_518.
- L-Glutamate + 4-methylthio 2-oxobutyrate <=> L-Methionine + 2-Oxoglutarate in the cytosol. 2-keto-4-methylthiobutyrate transamination (EC 2.6.1.1, 2.6.1.57, 2.6.1.27), encoded by NC_003228_3_1364 or NC_003228_3_3791 or NC_003228_3_518.
- 2-Oxoglutarate + (2S,4R)-2-amino-4-hydroxypentanedioate <=> L-Glutamate + (2R)-2-hydroxy-4-oxopentanedioate in the cytosol. L-erythro-4-Hydroxyglutamate:2-oxoglutarate aminotransferase (EC 2.6.1.1, 2.6.1.57, 2.6.1.27), encoded by NC_003228_3_1364 or NC_003228_3_3791 or NC_003228_3_518.